Water-water cycle in an organism or community that the file does not name (part 126 of 206)
Subsystem of Model Exported from COBRA Toolbox (emilpaulitz/PCM), a genome-scale metabolic model of an organism or community that the file does not name. It holds 4779 reactions and 70 genes.

2910. photosystem II, EC 1.10.3.9
   2 H2O, water [chloroplast] + 4 H+, proton [chloroplast] + 4 Photon [chloroplast] + 2 Plastoquinone-9 [chloroplast] + 0.00847227 prot_G00024 [chloroplast] + 0.00585607 prot_G00137 [chloroplast] + 0.00852701 prot_G00232 [chloroplast] + 0.0043989 prot_G00284 [chloroplast] + 0.00411388 prot_G00503 [chloroplast] + 0.00354605 prot_G00579 [chloroplast] + 0.0105973 prot_G00800 [chloroplast] + 0.00334461 prot_G00816 [chloroplast] + 0.00747528 prot_G01199 [chloroplast] + 0.0170967 prot_G01731 [chloroplast] + 0.0118793 prot_G01761 [chloroplast] + 0.0033811 prot_G01765 [chloroplast] + 0.014829 prot_G01779 [chloroplast] + 0.0144323 prot_P56761 [chloroplast] + 0.00342562 prot_P56779 [chloroplast] + 0.00150243 prot_P56781 [chloroplast] + 0.0025454 prot_P56782 [chloroplast] + 0.00239724 prot_P56790 [chloroplast] + 0.00163125 prot_P60129 [chloroplast] + 0.00139477 prot_P61839 [chloroplast] + 0.00161446 prot_P62095 [chloroplast] + 0.00152104 prot_P62100 [chloroplast] + 0.00138054 prot_P62109 [chloroplast] + 0.00172321 prot_P62113 [chloroplast] => O2, oxygen [chloroplast] + 4 H+, proton [thylakoidLumen] + 2 Plastoquinol-9 [chloroplast]
   Genes: ATTanz_1_CG10430 and ATTanz_1_CG11360 and ATTanz_1_CG11450 and ATTanz_1_CG12230 and ATTanz_1_1G15490 and ATTanz_1_1G42390 and ATTanz_1_1G59910 and ATTanz_1_1G70640 and ATTanz_1_2G14190 and ATTanz_1_2G29960 and ATTanz_1_3G30260 and ATTanz_1_3G46540 and ATTanz_1_4G14150 and AtCg00070 and AtCg00080 and AtCg00220 and AtCg00270 and AtCg00300 and AtCg00550 and AtCg00560 and AtCg00570 and AtCg00580 and AtCg00690 and AtCg00700

2911. photosystem II, EC 1.10.3.9
   2 H2O, water [chloroplast] + 4 H+, proton [chloroplast] + 4 Photon [chloroplast] + 2 Plastoquinone-9 [chloroplast] + 0.00847227 prot_G00024 [chloroplast] + 0.00585607 prot_G00137 [chloroplast] + 0.00852701 prot_G00232 [chloroplast] + 0.0043989 prot_G00284 [chloroplast] + 0.00411388 prot_G00503 [chloroplast] + 0.00354605 prot_G00579 [chloroplast] + 0.0105973 prot_G00800 [chloroplast] + 0.00334461 prot_G00816 [chloroplast] + 0.00747528 prot_G01199 [chloroplast] + 0.0033811 prot_G01722 [chloroplast] + 0.0118793 prot_G01761 [chloroplast] + 0.0167511 prot_G01767 [chloroplast] + 0.014829 prot_G01779 [chloroplast] + 0.0144323 prot_P56761 [chloroplast] + 0.00342562 prot_P56779 [chloroplast] + 0.00150243 prot_P56781 [chloroplast] + 0.0025454 prot_P56782 [chloroplast] + 0.00239724 prot_P56790 [chloroplast] + 0.00163125 prot_P60129 [chloroplast] + 0.00139477 prot_P61839 [chloroplast] + 0.00161446 prot_P62095 [chloroplast] + 0.00152104 prot_P62100 [chloroplast] + 0.00138054 prot_P62109 [chloroplast] + 0.00172321 prot_P62113 [chloroplast] => O2, oxygen [chloroplast] + 4 H+, proton [thylakoidLumen] + 2 Plastoquinol-9 [chloroplast]
   Genes: ATTanz_1_CG10430 and ATTanz_1_CG11350 and ATTanz_1_CG11460 and ATTanz_1_CG12230 and ATTanz_1_1G15490 and ATTanz_1_1G42390 and ATTanz_1_1G59910 and ATTanz_1_1G70640 and ATTanz_1_2G14190 and ATTanz_1_2G29960 and ATTanz_1_3G30260 and ATTanz_1_3G46540 and ATTanz_1_4G14150 and AtCg00070 and AtCg00080 and AtCg00220 and AtCg00270 and AtCg00300 and AtCg00550 and AtCg00560 and AtCg00570 and AtCg00580 and AtCg00690 and AtCg00700

2912. photosystem II, EC 1.10.3.9
   2 H2O, water [chloroplast] + 4 H+, proton [chloroplast] + 4 Photon [chloroplast] + 2 Plastoquinone-9 [chloroplast] + 0.00847227 prot_G00024 [chloroplast] + 0.00585607 prot_G00137 [chloroplast] + 0.00852701 prot_G00232 [chloroplast] + 0.0043989 prot_G00284 [chloroplast] + 0.00411388 prot_G00503 [chloroplast] + 0.00354605 prot_G00579 [chloroplast] + 0.00334461 prot_G00816 [chloroplast] + 0.00721216 prot_G01079 [chloroplast] + 0.0106338 prot_G01365 [chloroplast] + 0.0106965 prot_G01588 [chloroplast] + 0.0033811 prot_G01636 [chloroplast] + 0.0266649 prot_G01696 [chloroplast] + 0.0170967 prot_G01731 [chloroplast] + 0.0144323 prot_P56761 [chloroplast] + 0.00342562 prot_P56779 [chloroplast] + 0.00150243 prot_P56781 [chloroplast] + 0.0025454 prot_P56782 [chloroplast] + 0.00239724 prot_P56790 [chloroplast] + 0.00163125 prot_P60129 [chloroplast] + 0.00139477 prot_P61839 [chloroplast] + 0.00161446 prot_P62095 [chloroplast] + 0.00152104 prot_P62100 [chloroplast] + 0.00138054 prot_P62109 [chloroplast] + 0.00172321 prot_P62113 [chloroplast] => O2, oxygen [chloroplast] + 4 H+, proton [thylakoidLumen] + 2 Plastoquinol-9 [chloroplast]
   Genes: ATTanz_1_CG10360 and ATTanz_1_CG10590 and ATTanz_1_CG11040 and ATTanz_1_CG11450 and ATTanz_1_1G15490 and ATTanz_1_1G42390 and ATTanz_1_1G59910 and ATTanz_1_1G70640 and ATTanz_1_2G14190 and ATTanz_1_2G29960 and ATTanz_1_3G30260 and ATTanz_1_4G28350 and ATTanz_1_5G66040 and AtCg00070 and AtCg00080 and AtCg00220 and AtCg00270 and AtCg00300 and AtCg00550 and AtCg00560 and AtCg00570 and AtCg00580 and AtCg00690 and AtCg00700

2913. photosystem II, EC 1.10.3.9
   2 H2O, water [chloroplast] + 4 H+, proton [chloroplast] + 4 Photon [chloroplast] + 2 Plastoquinone-9 [chloroplast] + 0.00847227 prot_G00024 [chloroplast] + 0.00585607 prot_G00137 [chloroplast] + 0.00852701 prot_G00232 [chloroplast] + 0.0043989 prot_G00284 [chloroplast] + 0.00411388 prot_G00503 [chloroplast] + 0.00354605 prot_G00579 [chloroplast] + 0.0105973 prot_G00800 [chloroplast] + 0.00334461 prot_G00816 [chloroplast] + 0.00747528 prot_G01199 [chloroplast] + 0.0266649 prot_G01619 [chloroplast] + 0.0033811 prot_G01684 [chloroplast] + 0.0170967 prot_G01717 [chloroplast] + 0.0118793 prot_G01761 [chloroplast] + 0.0144323 prot_P56761 [chloroplast] + 0.00342562 prot_P56779 [chloroplast] + 0.00150243 prot_P56781 [chloroplast] + 0.0025454 prot_P56782 [chloroplast] + 0.00239724 prot_P56790 [chloroplast] + 0.00163125 prot_P60129 [chloroplast] + 0.00139477 prot_P61839 [chloroplast] + 0.00161446 prot_P62095 [chloroplast] + 0.00152104 prot_P62100 [chloroplast] + 0.00138054 prot_P62109 [chloroplast] + 0.00172321 prot_P62113 [chloroplast] => O2, oxygen [chloroplast] + 4 H+, proton [thylakoidLumen] + 2 Plastoquinol-9 [chloroplast]
   Genes: ATTanz_1_CG10500 and ATTanz_1_CG11150 and ATTanz_1_CG11570 and ATTanz_1_CG12230 and ATTanz_1_1G15490 and ATTanz_1_1G42390 and ATTanz_1_1G59910 and ATTanz_1_1G70640 and ATTanz_1_2G14190 and ATTanz_1_2G29960 and ATTanz_1_3G30260 and ATTanz_1_3G46540 and ATTanz_1_4G14150 and AtCg00070 and AtCg00080 and AtCg00220 and AtCg00270 and AtCg00300 and AtCg00550 and AtCg00560 and AtCg00570 and AtCg00580 and AtCg00690 and AtCg00700

2914. photosystem II, EC 1.10.3.9
   2 H2O, water [chloroplast] + 4 H+, proton [chloroplast] + 4 Photon [chloroplast] + 2 Plastoquinone-9 [chloroplast] + 0.00847227 prot_G00024 [chloroplast] + 0.00585607 prot_G00137 [chloroplast] + 0.00852701 prot_G00232 [chloroplast] + 0.0043989 prot_G00284 [chloroplast] + 0.00411388 prot_G00503 [chloroplast] + 0.00354605 prot_G00579 [chloroplast] + 0.0105973 prot_G00800 [chloroplast] + 0.00334461 prot_G00816 [chloroplast] + 0.00747528 prot_G01199 [chloroplast] + 0.0266649 prot_G01619 [chloroplast] + 0.0118793 prot_G01761 [chloroplast] + 0.0033811 prot_G01765 [chloroplast] + 0.0167511 prot_G01767 [chloroplast] + 0.0144323 prot_P56761 [chloroplast] + 0.00342562 prot_P56779 [chloroplast] + 0.00150243 prot_P56781 [chloroplast] + 0.0025454 prot_P56782 [chloroplast] + 0.00239724 prot_P56790 [chloroplast] + 0.00163125 prot_P60129 [chloroplast] + 0.00139477 prot_P61839 [chloroplast] + 0.00161446 prot_P62095 [chloroplast] + 0.00152104 prot_P62100 [chloroplast] + 0.00138054 prot_P62109 [chloroplast] + 0.00172321 prot_P62113 [chloroplast] => O2, oxygen [chloroplast] + 4 H+, proton [thylakoidLumen] + 2 Plastoquinol-9 [chloroplast]
   Genes: ATTanz_1_CG10500 and ATTanz_1_CG11350 and ATTanz_1_CG11360 and ATTanz_1_CG12230 and ATTanz_1_1G15490 and ATTanz_1_1G42390 and ATTanz_1_1G59910 and ATTanz_1_1G70640 and ATTanz_1_2G14190 and ATTanz_1_2G29960 and ATTanz_1_3G30260 and ATTanz_1_3G46540 and ATTanz_1_4G14150 and AtCg00070 and AtCg00080 and AtCg00220 and AtCg00270 and AtCg00300 and AtCg00550 and AtCg00560 and AtCg00570 and AtCg00580 and AtCg00690 and AtCg00700

2915. photosystem II, EC 1.10.3.9
   2 H2O, water [chloroplast] + 4 H+, proton [chloroplast] + 4 Photon [chloroplast] + 2 Plastoquinone-9 [chloroplast] + 0.00847227 prot_G00024 [chloroplast] + 0.00585607 prot_G00137 [chloroplast] + 0.00852701 prot_G00232 [chloroplast] + 0.0043989 prot_G00284 [chloroplast] + 0.00411388 prot_G00503 [chloroplast] + 0.00354605 prot_G00579 [chloroplast] + 0.0105973 prot_G00800 [chloroplast] + 0.00334461 prot_G00816 [chloroplast] + 0.00747528 prot_G01199 [chloroplast] + 0.0266649 prot_G01619 [chloroplast] + 0.0033811 prot_G01664 [chloroplast] + 0.0170967 prot_G01731 [chloroplast] + 0.0118793 prot_G01761 [chloroplast] + 0.0144323 prot_P56761 [chloroplast] + 0.00342562 prot_P56779 [chloroplast] + 0.00150243 prot_P56781 [chloroplast] + 0.0025454 prot_P56782 [chloroplast] + 0.00239724 prot_P56790 [chloroplast] + 0.00163125 prot_P60129 [chloroplast] + 0.00139477 prot_P61839 [chloroplast] + 0.00161446 prot_P62095 [chloroplast] + 0.00152104 prot_P62100 [chloroplast] + 0.00138054 prot_P62109 [chloroplast] + 0.00172321 prot_P62113 [chloroplast] => O2, oxygen [chloroplast] + 4 H+, proton [thylakoidLumen] + 2 Plastoquinol-9 [chloroplast]
   Genes: ATTanz_1_CG10500 and ATTanz_1_CG11260 and ATTanz_1_CG11450 and ATTanz_1_CG12230 and ATTanz_1_1G15490 and ATTanz_1_1G42390 and ATTanz_1_1G59910 and ATTanz_1_1G70640 and ATTanz_1_2G14190 and ATTanz_1_2G29960 and ATTanz_1_3G30260 and ATTanz_1_3G46540 and ATTanz_1_4G14150 and AtCg00070 and AtCg00080 and AtCg00220 and AtCg00270 and AtCg00300 and AtCg00550 and AtCg00560 and AtCg00570 and AtCg00580 and AtCg00690 and AtCg00700

2916. photosystem II, EC 1.10.3.9
   2 H2O, water [chloroplast] + 4 H+, proton [chloroplast] + 4 Photon [chloroplast] + 2 Plastoquinone-9 [chloroplast] + 0.00847227 prot_G00024 [chloroplast] + 0.00585607 prot_G00137 [chloroplast] + 0.00852701 prot_G00232 [chloroplast] + 0.0043989 prot_G00284 [chloroplast] + 0.00411388 prot_G00503 [chloroplast] + 0.00354605 prot_G00579 [chloroplast] + 0.0105973 prot_G00800 [chloroplast] + 0.00334461 prot_G00816 [chloroplast] + 0.00747528 prot_G01199 [chloroplast] + 0.0266649 prot_G01619 [chloroplast] + 0.0170967 prot_G01673 [chloroplast] + 0.0033811 prot_G01722 [chloroplast] + 0.0118793 prot_G01761 [chloroplast] + 0.0144323 prot_P56761 [chloroplast] + 0.00342562 prot_P56779 [chloroplast] + 0.00150243 prot_P56781 [chloroplast] + 0.0025454 prot_P56782 [chloroplast] + 0.00239724 prot_P56790 [chloroplast] + 0.00163125 prot_P60129 [chloroplast] + 0.00139477 prot_P61839 [chloroplast] + 0.00161446 prot_P62095 [chloroplast] + 0.00152104 prot_P62100 [chloroplast] + 0.00138054 prot_P62109 [chloroplast] + 0.00172321 prot_P62113 [chloroplast] => O2, oxygen [chloroplast] + 4 H+, proton [thylakoidLumen] + 2 Plastoquinol-9 [chloroplast]
   Genes: ATTanz_1_CG10500 and ATTanz_1_CG11250 and ATTanz_1_CG11460 and ATTanz_1_CG12230 and ATTanz_1_1G15490 and ATTanz_1_1G42390 and ATTanz_1_1G59910 and ATTanz_1_1G70640 and ATTanz_1_2G14190 and ATTanz_1_2G29960 and ATTanz_1_3G30260 and ATTanz_1_3G46540 and ATTanz_1_4G14150 and AtCg00070 and AtCg00080 and AtCg00220 and AtCg00270 and AtCg00300 and AtCg00550 and AtCg00560 and AtCg00570 and AtCg00580 and AtCg00690 and AtCg00700

2917. photosystem II, EC 1.10.3.9
   2 H2O, water [chloroplast] + 4 H+, proton [chloroplast] + 4 Photon [chloroplast] + 2 Plastoquinone-9 [chloroplast] + 0.00847227 prot_G00024 [chloroplast] + 0.00585607 prot_G00137 [chloroplast] + 0.00852701 prot_G00232 [chloroplast] + 0.0043989 prot_G00284 [chloroplast] + 0.00411388 prot_G00503 [chloroplast] + 0.00354605 prot_G00579 [chloroplast] + 0.0105973 prot_G00800 [chloroplast] + 0.00334461 prot_G00816 [chloroplast] + 0.00747528 prot_G01199 [chloroplast] + 0.0033811 prot_G01664 [chloroplast] + 0.0266649 prot_G01696 [chloroplast] + 0.0118793 prot_G01761 [chloroplast] + 0.0167511 prot_G01767 [chloroplast] + 0.0144323 prot_P56761 [chloroplast] + 0.00342562 prot_P56779 [chloroplast] + 0.00150243 prot_P56781 [chloroplast] + 0.0025454 prot_P56782 [chloroplast] + 0.00239724 prot_P56790 [chloroplast] + 0.00163125 prot_P60129 [chloroplast] + 0.00139477 prot_P61839 [chloroplast] + 0.00161446 prot_P62095 [chloroplast] + 0.00152104 prot_P62100 [chloroplast] + 0.00138054 prot_P62109 [chloroplast] + 0.00172321 prot_P62113 [chloroplast] => O2, oxygen [chloroplast] + 4 H+, proton [thylakoidLumen] + 2 Plastoquinol-9 [chloroplast]
   Genes: ATTanz_1_CG10590 and ATTanz_1_CG11260 and ATTanz_1_CG11350 and ATTanz_1_CG12230 and ATTanz_1_1G15490 and ATTanz_1_1G42390 and ATTanz_1_1G59910 and ATTanz_1_1G70640 and ATTanz_1_2G14190 and ATTanz_1_2G29960 and ATTanz_1_3G30260 and ATTanz_1_3G46540 and ATTanz_1_4G14150 and AtCg00070 and AtCg00080 and AtCg00220 and AtCg00270 and AtCg00300 and AtCg00550 and AtCg00560 and AtCg00570 and AtCg00580 and AtCg00690 and AtCg00700

2918. photosystem II, EC 1.10.3.9
   2 H2O, water [chloroplast] + 4 H+, proton [chloroplast] + 4 Photon [chloroplast] + 2 Plastoquinone-9 [chloroplast] + 0.00847227 prot_G00024 [chloroplast] + 0.00585607 prot_G00137 [chloroplast] + 0.00852701 prot_G00232 [chloroplast] + 0.0043989 prot_G00284 [chloroplast] + 0.00411388 prot_G00503 [chloroplast] + 0.00354605 prot_G00579 [chloroplast] + 0.0105973 prot_G00800 [chloroplast] + 0.00334461 prot_G00816 [chloroplast] + 0.00747528 prot_G01199 [chloroplast] + 0.0170967 prot_G01673 [chloroplast] + 0.0266649 prot_G01696 [chloroplast] + 0.0118793 prot_G01761 [chloroplast] + 0.0033811 prot_G01765 [chloroplast] + 0.0144323 prot_P56761 [chloroplast] + 0.00342562 prot_P56779 [chloroplast] + 0.00150243 prot_P56781 [chloroplast] + 0.0025454 prot_P56782 [chloroplast] + 0.00239724 prot_P56790 [chloroplast] + 0.00163125 prot_P60129 [chloroplast] + 0.00139477 prot_P61839 [chloroplast] + 0.00161446 prot_P62095 [chloroplast] + 0.00152104 prot_P62100 [chloroplast] + 0.00138054 prot_P62109 [chloroplast] + 0.00172321 prot_P62113 [chloroplast] => O2, oxygen [chloroplast] + 4 H+, proton [thylakoidLumen] + 2 Plastoquinol-9 [chloroplast]
   Genes: ATTanz_1_CG10590 and ATTanz_1_CG11250 and ATTanz_1_CG11360 and ATTanz_1_CG12230 and ATTanz_1_1G15490 and ATTanz_1_1G42390 and ATTanz_1_1G59910 and ATTanz_1_1G70640 and ATTanz_1_2G14190 and ATTanz_1_2G29960 and ATTanz_1_3G30260 and ATTanz_1_3G46540 and ATTanz_1_4G14150 and AtCg00070 and AtCg00080 and AtCg00220 and AtCg00270 and AtCg00300 and AtCg00550 and AtCg00560 and AtCg00570 and AtCg00580 and AtCg00690 and AtCg00700

2919. photosystem II, EC 1.10.3.9
   2 H2O, water [chloroplast] + 4 H+, proton [chloroplast] + 4 Photon [chloroplast] + 2 Plastoquinone-9 [chloroplast] + 0.00847227 prot_G00024 [chloroplast] + 0.00585607 prot_G00137 [chloroplast] + 0.00852701 prot_G00232 [chloroplast] + 0.0043989 prot_G00284 [chloroplast] + 0.00411388 prot_G00503 [chloroplast] + 0.00354605 prot_G00579 [chloroplast] + 0.0105973 prot_G00800 [chloroplast] + 0.00334461 prot_G00816 [chloroplast] + 0.00747528 prot_G01199 [chloroplast] + 0.0266649 prot_G01696 [chloroplast] + 0.0170967 prot_G01731 [chloroplast] + 0.0033811 prot_G01740 [chloroplast] + 0.0118793 prot_G01761 [chloroplast] + 0.0144323 prot_P56761 [chloroplast] + 0.00342562 prot_P56779 [chloroplast] + 0.00150243 prot_P56781 [chloroplast] + 0.0025454 prot_P56782 [chloroplast] + 0.00239724 prot_P56790 [chloroplast] + 0.00163125 prot_P60129 [chloroplast] + 0.00139477 prot_P61839 [chloroplast] + 0.00161446 prot_P62095 [chloroplast] + 0.00152104 prot_P62100 [chloroplast] + 0.00138054 prot_P62109 [chloroplast] + 0.00172321 prot_P62113 [chloroplast] => O2, oxygen [chloroplast] + 4 H+, proton [thylakoidLumen] + 2 Plastoquinol-9 [chloroplast]
   Genes: ATTanz_1_CG10590 and ATTanz_1_CG11160 and ATTanz_1_CG11450 and ATTanz_1_CG12230 and ATTanz_1_1G15490 and ATTanz_1_1G42390 and ATTanz_1_1G59910 and ATTanz_1_1G70640 and ATTanz_1_2G14190 and ATTanz_1_2G29960 and ATTanz_1_3G30260 and ATTanz_1_3G46540 and ATTanz_1_4G14150 and AtCg00070 and AtCg00080 and AtCg00220 and AtCg00270 and AtCg00300 and AtCg00550 and AtCg00560 and AtCg00570 and AtCg00580 and AtCg00690 and AtCg00700

2920. photosystem II, EC 1.10.3.9
   2 H2O, water [chloroplast] + 4 H+, proton [chloroplast] + 4 Photon [chloroplast] + 2 Plastoquinone-9 [chloroplast] + 0.00847227 prot_G00024 [chloroplast] + 0.00585607 prot_G00137 [chloroplast] + 0.00852701 prot_G00232 [chloroplast] + 0.0043989 prot_G00284 [chloroplast] + 0.00411388 prot_G00503 [chloroplast] + 0.00354605 prot_G00579 [chloroplast] + 0.0105973 prot_G00800 [chloroplast] + 0.00334461 prot_G00816 [chloroplast] + 0.00747528 prot_G01199 [chloroplast] + 0.0266649 prot_G01696 [chloroplast] + 0.0170967 prot_G01717 [chloroplast] + 0.0033811 prot_G01722 [chloroplast] + 0.0118793 prot_G01761 [chloroplast] + 0.0144323 prot_P56761 [chloroplast] + 0.00342562 prot_P56779 [chloroplast] + 0.00150243 prot_P56781 [chloroplast] + 0.0025454 prot_P56782 [chloroplast] + 0.00239724 prot_P56790 [chloroplast] + 0.00163125 prot_P60129 [chloroplast] + 0.00139477 prot_P61839 [chloroplast] + 0.00161446 prot_P62095 [chloroplast] + 0.00152104 prot_P62100 [chloroplast] + 0.00138054 prot_P62109 [chloroplast] + 0.00172321 prot_P62113 [chloroplast] => O2, oxygen [chloroplast] + 4 H+, proton [thylakoidLumen] + 2 Plastoquinol-9 [chloroplast]
   Genes: ATTanz_1_CG10590 and ATTanz_1_CG11150 and ATTanz_1_CG11460 and ATTanz_1_CG12230 and ATTanz_1_1G15490 and ATTanz_1_1G42390 and ATTanz_1_1G59910 and ATTanz_1_1G70640 and ATTanz_1_2G14190 and ATTanz_1_2G29960 and ATTanz_1_3G30260 and ATTanz_1_3G46540 and ATTanz_1_4G14150 and AtCg00070 and AtCg00080 and AtCg00220 and AtCg00270 and AtCg00300 and AtCg00550 and AtCg00560 and AtCg00570 and AtCg00580 and AtCg00690 and AtCg00700

2921. photosystem II, EC 1.10.3.9
   2 H2O, water [chloroplast] + 4 H+, proton [chloroplast] + 4 Photon [chloroplast] + 2 Plastoquinone-9 [chloroplast] + 0.00847227 prot_G00024 [chloroplast] + 0.00585607 prot_G00137 [chloroplast] + 0.00852701 prot_G00232 [chloroplast] + 0.0043989 prot_G00284 [chloroplast] + 0.00411388 prot_G00503 [chloroplast] + 0.00354605 prot_G00579 [chloroplast] + 0.0105973 prot_G00800 [chloroplast] + 0.00334461 prot_G00816 [chloroplast] + 0.00747528 prot_G01199 [chloroplast] + 0.0170967 prot_G01601 [chloroplast] + 0.0033811 prot_G01684 [chloroplast] + 0.0266649 prot_G01696 [chloroplast] + 0.0118793 prot_G01761 [chloroplast] + 0.0144323 prot_P56761 [chloroplast] + 0.00342562 prot_P56779 [chloroplast] + 0.00150243 prot_P56781 [chloroplast] + 0.0025454 prot_P56782 [chloroplast] + 0.00239724 prot_P56790 [chloroplast] + 0.00163125 prot_P60129 [chloroplast] + 0.00139477 prot_P61839 [chloroplast] + 0.00161446 prot_P62095 [chloroplast] + 0.00152104 prot_P62100 [chloroplast] + 0.00138054 prot_P62109 [chloroplast] + 0.00172321 prot_P62113 [chloroplast] => O2, oxygen [chloroplast] + 4 H+, proton [thylakoidLumen] + 2 Plastoquinol-9 [chloroplast]
   Genes: ATTanz_1_CG10590 and ATTanz_1_CG11030 and ATTanz_1_CG11570 and ATTanz_1_CG12230 and ATTanz_1_1G15490 and ATTanz_1_1G42390 and ATTanz_1_1G59910 and ATTanz_1_1G70640 and ATTanz_1_2G14190 and ATTanz_1_2G29960 and ATTanz_1_3G30260 and ATTanz_1_3G46540 and ATTanz_1_4G14150 and AtCg00070 and AtCg00080 and AtCg00220 and AtCg00270 and AtCg00300 and AtCg00550 and AtCg00560 and AtCg00570 and AtCg00580 and AtCg00690 and AtCg00700

2922. photosystem II, EC 1.10.3.9
   2 H2O, water [chloroplast] + 4 H+, proton [chloroplast] + 4 Photon [chloroplast] + 2 Plastoquinone-9 [chloroplast] + 0.00847227 prot_G00024 [chloroplast] + 0.00585607 prot_G00137 [chloroplast] + 0.00852701 prot_G00232 [chloroplast] + 0.0043989 prot_G00284 [chloroplast] + 0.00411388 prot_G00503 [chloroplast] + 0.00354605 prot_G00579 [chloroplast] + 0.0105973 prot_G00800 [chloroplast] + 0.00334461 prot_G00816 [chloroplast] + 0.00747528 prot_G01199 [chloroplast] + 0.0033811 prot_G01664 [chloroplast] + 0.0266649 prot_G01698 [chloroplast] + 0.0118793 prot_G01761 [chloroplast] + 0.0167511 prot_G01767 [chloroplast] + 0.0144323 prot_P56761 [chloroplast] + 0.00342562 prot_P56779 [chloroplast] + 0.00150243 prot_P56781 [chloroplast] + 0.0025454 prot_P56782 [chloroplast] + 0.00239724 prot_P56790 [chloroplast] + 0.00163125 prot_P60129 [chloroplast] + 0.00139477 prot_P61839 [chloroplast] + 0.00161446 prot_P62095 [chloroplast] + 0.00152104 prot_P62100 [chloroplast] + 0.00138054 prot_P62109 [chloroplast] + 0.00172321 prot_P62113 [chloroplast] => O2, oxygen [chloroplast] + 4 H+, proton [thylakoidLumen] + 2 Plastoquinol-9 [chloroplast]
   Genes: ATTanz_1_CG10540 and ATTanz_1_CG11260 and ATTanz_1_CG11350 and ATTanz_1_CG12230 and ATTanz_1_1G15490 and ATTanz_1_1G42390 and ATTanz_1_1G59910 and ATTanz_1_1G70640 and ATTanz_1_2G14190 and ATTanz_1_2G29960 and ATTanz_1_3G30260 and ATTanz_1_3G46540 and ATTanz_1_4G14150 and AtCg00070 and AtCg00080 and AtCg00220 and AtCg00270 and AtCg00300 and AtCg00550 and AtCg00560 and AtCg00570 and AtCg00580 and AtCg00690 and AtCg00700

2923. photosystem II, EC 1.10.3.9
   2 H2O, water [chloroplast] + 4 H+, proton [chloroplast] + 4 Photon [chloroplast] + 2 Plastoquinone-9 [chloroplast] + 0.00847227 prot_G00024 [chloroplast] + 0.00585607 prot_G00137 [chloroplast] + 0.00852701 prot_G00232 [chloroplast] + 0.0043989 prot_G00284 [chloroplast] + 0.00411388 prot_G00503 [chloroplast] + 0.00354605 prot_G00579 [chloroplast] + 0.00334461 prot_G00816 [chloroplast] + 0.00721216 prot_G01079 [chloroplast] + 0.0106338 prot_G01365 [chloroplast] + 0.0106965 prot_G01588 [chloroplast] + 0.0170967 prot_G01601 [chloroplast] + 0.0266649 prot_G01696 [chloroplast] + 0.0033811 prot_G01722 [chloroplast] + 0.0144323 prot_P56761 [chloroplast] + 0.00342562 prot_P56779 [chloroplast] + 0.00150243 prot_P56781 [chloroplast] + 0.0025454 prot_P56782 [chloroplast] + 0.00239724 prot_P56790 [chloroplast] + 0.00163125 prot_P60129 [chloroplast] + 0.00139477 prot_P61839 [chloroplast] + 0.00161446 prot_P62095 [chloroplast] + 0.00152104 prot_P62100 [chloroplast] + 0.00138054 prot_P62109 [chloroplast] + 0.00172321 prot_P62113 [chloroplast] => O2, oxygen [chloroplast] + 4 H+, proton [thylakoidLumen] + 2 Plastoquinol-9 [chloroplast]
   Genes: ATTanz_1_CG10360 and ATTanz_1_CG10590 and ATTanz_1_CG11030 and ATTanz_1_CG11460 and ATTanz_1_1G15490 and ATTanz_1_1G42390 and ATTanz_1_1G59910 and ATTanz_1_1G70640 and ATTanz_1_2G14190 and ATTanz_1_2G29960 and ATTanz_1_3G30260 and ATTanz_1_4G28350 and ATTanz_1_5G66040 and AtCg00070 and AtCg00080 and AtCg00220 and AtCg00270 and AtCg00300 and AtCg00550 and AtCg00560 and AtCg00570 and AtCg00580 and AtCg00690 and AtCg00700

2924. photosystem II, EC 1.10.3.9
   2 H2O, water [chloroplast] + 4 H+, proton [chloroplast] + 4 Photon [chloroplast] + 2 Plastoquinone-9 [chloroplast] + 0.00847227 prot_G00024 [chloroplast] + 0.00585607 prot_G00137 [chloroplast] + 0.00852701 prot_G00232 [chloroplast] + 0.0043989 prot_G00284 [chloroplast] + 0.00411388 prot_G00503 [chloroplast] + 0.00354605 prot_G00579 [chloroplast] + 0.0105973 prot_G00800 [chloroplast] + 0.00334461 prot_G00816 [chloroplast] + 0.00747528 prot_G01199 [chloroplast] + 0.0170967 prot_G01673 [chloroplast] + 0.0266649 prot_G01698 [chloroplast] + 0.0118793 prot_G01761 [chloroplast] + 0.0033811 prot_G01765 [chloroplast] + 0.0144323 prot_P56761 [chloroplast] + 0.00342562 prot_P56779 [chloroplast] + 0.00150243 prot_P56781 [chloroplast] + 0.0025454 prot_P56782 [chloroplast] + 0.00239724 prot_P56790 [chloroplast] + 0.00163125 prot_P60129 [chloroplast] + 0.00139477 prot_P61839 [chloroplast] + 0.00161446 prot_P62095 [chloroplast] + 0.00152104 prot_P62100 [chloroplast] + 0.00138054 prot_P62109 [chloroplast] + 0.00172321 prot_P62113 [chloroplast] => O2, oxygen [chloroplast] + 4 H+, proton [thylakoidLumen] + 2 Plastoquinol-9 [chloroplast]
   Genes: ATTanz_1_CG10540 and ATTanz_1_CG11250 and ATTanz_1_CG11360 and ATTanz_1_CG12230 and ATTanz_1_1G15490 and ATTanz_1_1G42390 and ATTanz_1_1G59910 and ATTanz_1_1G70640 and ATTanz_1_2G14190 and ATTanz_1_2G29960 and ATTanz_1_3G30260 and ATTanz_1_3G46540 and ATTanz_1_4G14150 and AtCg00070 and AtCg00080 and AtCg00220 and AtCg00270 and AtCg00300 and AtCg00550 and AtCg00560 and AtCg00570 and AtCg00580 and AtCg00690 and AtCg00700

2925. photosystem II, EC 1.10.3.9
   2 H2O, water [chloroplast] + 4 H+, proton [chloroplast] + 4 Photon [chloroplast] + 2 Plastoquinone-9 [chloroplast] + 0.00847227 prot_G00024 [chloroplast] + 0.00585607 prot_G00137 [chloroplast] + 0.00852701 prot_G00232 [chloroplast] + 0.0043989 prot_G00284 [chloroplast] + 0.00411388 prot_G00503 [chloroplast] + 0.00354605 prot_G00579 [chloroplast] + 0.0105973 prot_G00800 [chloroplast] + 0.00334461 prot_G00816 [chloroplast] + 0.00747528 prot_G01199 [chloroplast] + 0.0266649 prot_G01698 [chloroplast] + 0.0170967 prot_G01731 [chloroplast] + 0.0033811 prot_G01740 [chloroplast] + 0.0118793 prot_G01761 [chloroplast] + 0.0144323 prot_P56761 [chloroplast] + 0.00342562 prot_P56779 [chloroplast] + 0.00150243 prot_P56781 [chloroplast] + 0.0025454 prot_P56782 [chloroplast] + 0.00239724 prot_P56790 [chloroplast] + 0.00163125 prot_P60129 [chloroplast] + 0.00139477 prot_P61839 [chloroplast] + 0.00161446 prot_P62095 [chloroplast] + 0.00152104 prot_P62100 [chloroplast] + 0.00138054 prot_P62109 [chloroplast] + 0.00172321 prot_P62113 [chloroplast] => O2, oxygen [chloroplast] + 4 H+, proton [thylakoidLumen] + 2 Plastoquinol-9 [chloroplast]
   Genes: ATTanz_1_CG10540 and ATTanz_1_CG11160 and ATTanz_1_CG11450 and ATTanz_1_CG12230 and ATTanz_1_1G15490 and ATTanz_1_1G42390 and ATTanz_1_1G59910 and ATTanz_1_1G70640 and ATTanz_1_2G14190 and ATTanz_1_2G29960 and ATTanz_1_3G30260 and ATTanz_1_3G46540 and ATTanz_1_4G14150 and AtCg00070 and AtCg00080 and AtCg00220 and AtCg00270 and AtCg00300 and AtCg00550 and AtCg00560 and AtCg00570 and AtCg00580 and AtCg00690 and AtCg00700

2926. photosystem II, EC 1.10.3.9
   2 H2O, water [chloroplast] + 4 H+, proton [chloroplast] + 4 Photon [chloroplast] + 2 Plastoquinone-9 [chloroplast] + 0.00847227 prot_G00024 [chloroplast] + 0.00585607 prot_G00137 [chloroplast] + 0.00852701 prot_G00232 [chloroplast] + 0.0043989 prot_G00284 [chloroplast] + 0.00411388 prot_G00503 [chloroplast] + 0.00354605 prot_G00579 [chloroplast] + 0.0105973 prot_G00800 [chloroplast] + 0.00334461 prot_G00816 [chloroplast] + 0.00747528 prot_G01199 [chloroplast] + 0.0266649 prot_G01698 [chloroplast] + 0.0170967 prot_G01717 [chloroplast] + 0.0033811 prot_G01722 [chloroplast] + 0.0118793 prot_G01761 [chloroplast] + 0.0144323 prot_P56761 [chloroplast] + 0.00342562 prot_P56779 [chloroplast] + 0.00150243 prot_P56781 [chloroplast] + 0.0025454 prot_P56782 [chloroplast] + 0.00239724 prot_P56790 [chloroplast] + 0.00163125 prot_P60129 [chloroplast] + 0.00139477 prot_P61839 [chloroplast] + 0.00161446 prot_P62095 [chloroplast] + 0.00152104 prot_P62100 [chloroplast] + 0.00138054 prot_P62109 [chloroplast] + 0.00172321 prot_P62113 [chloroplast] => O2, oxygen [chloroplast] + 4 H+, proton [thylakoidLumen] + 2 Plastoquinol-9 [chloroplast]
   Genes: ATTanz_1_CG10540 and ATTanz_1_CG11150 and ATTanz_1_CG11460 and ATTanz_1_CG12230 and ATTanz_1_1G15490 and ATTanz_1_1G42390 and ATTanz_1_1G59910 and ATTanz_1_1G70640 and ATTanz_1_2G14190 and ATTanz_1_2G29960 and ATTanz_1_3G30260 and ATTanz_1_3G46540 and ATTanz_1_4G14150 and AtCg00070 and AtCg00080 and AtCg00220 and AtCg00270 and AtCg00300 and AtCg00550 and AtCg00560 and AtCg00570 and AtCg00580 and AtCg00690 and AtCg00700

2927. photosystem II, EC 1.10.3.9
   2 H2O, water [chloroplast] + 4 H+, proton [chloroplast] + 4 Photon [chloroplast] + 2 Plastoquinone-9 [chloroplast] + 0.00847227 prot_G00024 [chloroplast] + 0.00585607 prot_G00137 [chloroplast] + 0.00852701 prot_G00232 [chloroplast] + 0.0043989 prot_G00284 [chloroplast] + 0.00411388 prot_G00503 [chloroplast] + 0.00354605 prot_G00579 [chloroplast] + 0.0105973 prot_G00800 [chloroplast] + 0.00334461 prot_G00816 [chloroplast] + 0.00747528 prot_G01199 [chloroplast] + 0.0033811 prot_G01684 [chloroplast] + 0.0170967 prot_G01717 [chloroplast] + 0.0118793 prot_G01761 [chloroplast] + 0.014829 prot_G01779 [chloroplast] + 0.0144323 prot_P56761 [chloroplast] + 0.00342562 prot_P56779 [chloroplast] + 0.00150243 prot_P56781 [chloroplast] + 0.0025454 prot_P56782 [chloroplast] + 0.00239724 prot_P56790 [chloroplast] + 0.00163125 prot_P60129 [chloroplast] + 0.00139477 prot_P61839 [chloroplast] + 0.00161446 prot_P62095 [chloroplast] + 0.00152104 prot_P62100 [chloroplast] + 0.00138054 prot_P62109 [chloroplast] + 0.00172321 prot_P62113 [chloroplast] => O2, oxygen [chloroplast] + 4 H+, proton [thylakoidLumen] + 2 Plastoquinol-9 [chloroplast]
   Genes: ATTanz_1_CG10430 and ATTanz_1_CG11150 and ATTanz_1_CG11570 and ATTanz_1_CG12230 and ATTanz_1_1G15490 and ATTanz_1_1G42390 and ATTanz_1_1G59910 and ATTanz_1_1G70640 and ATTanz_1_2G14190 and ATTanz_1_2G29960 and ATTanz_1_3G30260 and ATTanz_1_3G46540 and ATTanz_1_4G14150 and AtCg00070 and AtCg00080 and AtCg00220 and AtCg00270 and AtCg00300 and AtCg00550 and AtCg00560 and AtCg00570 and AtCg00580 and AtCg00690 and AtCg00700

2928. photosystem II, EC 1.10.3.9
   2 H2O, water [chloroplast] + 4 H+, proton [chloroplast] + 4 Photon [chloroplast] + 2 Plastoquinone-9 [chloroplast] + 0.00847227 prot_G00024 [chloroplast] + 0.00585607 prot_G00137 [chloroplast] + 0.00852701 prot_G00232 [chloroplast] + 0.0043989 prot_G00284 [chloroplast] + 0.00411388 prot_G00503 [chloroplast] + 0.00354605 prot_G00579 [chloroplast] + 0.0105973 prot_G00800 [chloroplast] + 0.00334461 prot_G00816 [chloroplast] + 0.00747528 prot_G01199 [chloroplast] + 0.0170967 prot_G01601 [chloroplast] + 0.0033811 prot_G01684 [chloroplast] + 0.0266649 prot_G01698 [chloroplast] + 0.0118793 prot_G01761 [chloroplast] + 0.0144323 prot_P56761 [chloroplast] + 0.00342562 prot_P56779 [chloroplast] + 0.00150243 prot_P56781 [chloroplast] + 0.0025454 prot_P56782 [chloroplast] + 0.00239724 prot_P56790 [chloroplast] + 0.00163125 prot_P60129 [chloroplast] + 0.00139477 prot_P61839 [chloroplast] + 0.00161446 prot_P62095 [chloroplast] + 0.00152104 prot_P62100 [chloroplast] + 0.00138054 prot_P62109 [chloroplast] + 0.00172321 prot_P62113 [chloroplast] => O2, oxygen [chloroplast] + 4 H+, proton [thylakoidLumen] + 2 Plastoquinol-9 [chloroplast]
   Genes: ATTanz_1_CG10540 and ATTanz_1_CG11030 and ATTanz_1_CG11570 and ATTanz_1_CG12230 and ATTanz_1_1G15490 and ATTanz_1_1G42390 and ATTanz_1_1G59910 and ATTanz_1_1G70640 and ATTanz_1_2G14190 and ATTanz_1_2G29960 and ATTanz_1_3G30260 and ATTanz_1_3G46540 and ATTanz_1_4G14150 and AtCg00070 and AtCg00080 and AtCg00220 and AtCg00270 and AtCg00300 and AtCg00550 and AtCg00560 and AtCg00570 and AtCg00580 and AtCg00690 and AtCg00700

2929. photosystem II, EC 1.10.3.9
   2 H2O, water [chloroplast] + 4 H+, proton [chloroplast] + 4 Photon [chloroplast] + 2 Plastoquinone-9 [chloroplast] + 0.00847227 prot_G00024 [chloroplast] + 0.00585607 prot_G00137 [chloroplast] + 0.00852701 prot_G00232 [chloroplast] + 0.0043989 prot_G00284 [chloroplast] + 0.00411388 prot_G00503 [chloroplast] + 0.00354605 prot_G00579 [chloroplast] + 0.0105973 prot_G00800 [chloroplast] + 0.00334461 prot_G00816 [chloroplast] + 0.00747528 prot_G01199 [chloroplast] + 0.0118793 prot_G01761 [chloroplast] + 0.0033811 prot_G01765 [chloroplast] + 0.0167511 prot_G01767 [chloroplast] + 0.014829 prot_G01779 [chloroplast] + 0.0144323 prot_P56761 [chloroplast] + 0.00342562 prot_P56779 [chloroplast] + 0.00150243 prot_P56781 [chloroplast] + 0.0025454 prot_P56782 [chloroplast] + 0.00239724 prot_P56790 [chloroplast] + 0.00163125 prot_P60129 [chloroplast] + 0.00139477 prot_P61839 [chloroplast] + 0.00161446 prot_P62095 [chloroplast] + 0.00152104 prot_P62100 [chloroplast] + 0.00138054 prot_P62109 [chloroplast] + 0.00172321 prot_P62113 [chloroplast] => O2, oxygen [chloroplast] + 4 H+, proton [thylakoidLumen] + 2 Plastoquinol-9 [chloroplast]
   Genes: ATTanz_1_CG10430 and ATTanz_1_CG11350 and ATTanz_1_CG11360 and ATTanz_1_CG12230 and ATTanz_1_1G15490 and ATTanz_1_1G42390 and ATTanz_1_1G59910 and ATTanz_1_1G70640 and ATTanz_1_2G14190 and ATTanz_1_2G29960 and ATTanz_1_3G30260 and ATTanz_1_3G46540 and ATTanz_1_4G14150 and AtCg00070 and AtCg00080 and AtCg00220 and AtCg00270 and AtCg00300 and AtCg00550 and AtCg00560 and AtCg00570 and AtCg00580 and AtCg00690 and AtCg00700

2930. photosystem II, EC 1.10.3.9
   2 H2O, water [chloroplast] + 4 H+, proton [chloroplast] + 4 Photon [chloroplast] + 2 Plastoquinone-9 [chloroplast] + 0.00847227 prot_G00024 [chloroplast] + 0.00585607 prot_G00137 [chloroplast] + 0.00852701 prot_G00232 [chloroplast] + 0.0043989 prot_G00284 [chloroplast] + 0.00411388 prot_G00503 [chloroplast] + 0.00354605 prot_G00579 [chloroplast] + 0.0105973 prot_G00800 [chloroplast] + 0.00334461 prot_G00816 [chloroplast] + 0.00747528 prot_G01199 [chloroplast] + 0.0033811 prot_G01664 [chloroplast] + 0.0170967 prot_G01731 [chloroplast] + 0.0118793 prot_G01761 [chloroplast] + 0.014829 prot_G01779 [chloroplast] + 0.0144323 prot_P56761 [chloroplast] + 0.00342562 prot_P56779 [chloroplast] + 0.00150243 prot_P56781 [chloroplast] + 0.0025454 prot_P56782 [chloroplast] + 0.00239724 prot_P56790 [chloroplast] + 0.00163125 prot_P60129 [chloroplast] + 0.00139477 prot_P61839 [chloroplast] + 0.00161446 prot_P62095 [chloroplast] + 0.00152104 prot_P62100 [chloroplast] + 0.00138054 prot_P62109 [chloroplast] + 0.00172321 prot_P62113 [chloroplast] => O2, oxygen [chloroplast] + 4 H+, proton [thylakoidLumen] + 2 Plastoquinol-9 [chloroplast]
   Genes: ATTanz_1_CG10430 and ATTanz_1_CG11260 and ATTanz_1_CG11450 and ATTanz_1_CG12230 and ATTanz_1_1G15490 and ATTanz_1_1G42390 and ATTanz_1_1G59910 and ATTanz_1_1G70640 and ATTanz_1_2G14190 and ATTanz_1_2G29960 and ATTanz_1_3G30260 and ATTanz_1_3G46540 and ATTanz_1_4G14150 and AtCg00070 and AtCg00080 and AtCg00220 and AtCg00270 and AtCg00300 and AtCg00550 and AtCg00560 and AtCg00570 and AtCg00580 and AtCg00690 and AtCg00700

2931. photosystem II, EC 1.10.3.9
   2 H2O, water [chloroplast] + 4 H+, proton [chloroplast] + 4 Photon [chloroplast] + 2 Plastoquinone-9 [chloroplast] + 0.00847227 prot_G00024 [chloroplast] + 0.00585607 prot_G00137 [chloroplast] + 0.00852701 prot_G00232 [chloroplast] + 0.0043989 prot_G00284 [chloroplast] + 0.00411388 prot_G00503 [chloroplast] + 0.00354605 prot_G00579 [chloroplast] + 0.0105973 prot_G00800 [chloroplast] + 0.00334461 prot_G00816 [chloroplast] + 0.00747528 prot_G01199 [chloroplast] + 0.0170967 prot_G01673 [chloroplast] + 0.0033811 prot_G01722 [chloroplast] + 0.0118793 prot_G01761 [chloroplast] + 0.014829 prot_G01779 [chloroplast] + 0.0144323 prot_P56761 [chloroplast] + 0.00342562 prot_P56779 [chloroplast] + 0.00150243 prot_P56781 [chloroplast] + 0.0025454 prot_P56782 [chloroplast] + 0.00239724 prot_P56790 [chloroplast] + 0.00163125 prot_P60129 [chloroplast] + 0.00139477 prot_P61839 [chloroplast] + 0.00161446 prot_P62095 [chloroplast] + 0.00152104 prot_P62100 [chloroplast] + 0.00138054 prot_P62109 [chloroplast] + 0.00172321 prot_P62113 [chloroplast] => O2, oxygen [chloroplast] + 4 H+, proton [thylakoidLumen] + 2 Plastoquinol-9 [chloroplast]
   Genes: ATTanz_1_CG10430 and ATTanz_1_CG11250 and ATTanz_1_CG11460 and ATTanz_1_CG12230 and ATTanz_1_1G15490 and ATTanz_1_1G42390 and ATTanz_1_1G59910 and ATTanz_1_1G70640 and ATTanz_1_2G14190 and ATTanz_1_2G29960 and ATTanz_1_3G30260 and ATTanz_1_3G46540 and ATTanz_1_4G14150 and AtCg00070 and AtCg00080 and AtCg00220 and AtCg00270 and AtCg00300 and AtCg00550 and AtCg00560 and AtCg00570 and AtCg00580 and AtCg00690 and AtCg00700

2932. photosystem II, EC 1.10.3.9
   2 H2O, water [chloroplast] + 4 H+, proton [chloroplast] + 4 Photon [chloroplast] + 2 Plastoquinone-9 [chloroplast] + 0.00847227 prot_G00024 [chloroplast] + 0.00585607 prot_G00137 [chloroplast] + 0.00852701 prot_G00232 [chloroplast] + 0.0043989 prot_G00284 [chloroplast] + 0.00411388 prot_G00503 [chloroplast] + 0.00354605 prot_G00579 [chloroplast] + 0.0105973 prot_G00800 [chloroplast] + 0.00334461 prot_G00816 [chloroplast] + 0.00747528 prot_G01199 [chloroplast] + 0.0266649 prot_G01619 [chloroplast] + 0.0033811 prot_G01664 [chloroplast] + 0.0118793 prot_G01761 [chloroplast] + 0.0167511 prot_G01767 [chloroplast] + 0.0144323 prot_P56761 [chloroplast] + 0.00342562 prot_P56779 [chloroplast] + 0.00150243 prot_P56781 [chloroplast] + 0.0025454 prot_P56782 [chloroplast] + 0.00239724 prot_P56790 [chloroplast] + 0.00163125 prot_P60129 [chloroplast] + 0.00139477 prot_P61839 [chloroplast] + 0.00161446 prot_P62095 [chloroplast] + 0.00152104 prot_P62100 [chloroplast] + 0.00138054 prot_P62109 [chloroplast] + 0.00172321 prot_P62113 [chloroplast] => O2, oxygen [chloroplast] + 4 H+, proton [thylakoidLumen] + 2 Plastoquinol-9 [chloroplast]
   Genes: ATTanz_1_CG10500 and ATTanz_1_CG11260 and ATTanz_1_CG11350 and ATTanz_1_CG12230 and ATTanz_1_1G15490 and ATTanz_1_1G42390 and ATTanz_1_1G59910 and ATTanz_1_1G70640 and ATTanz_1_2G14190 and ATTanz_1_2G29960 and ATTanz_1_3G30260 and ATTanz_1_3G46540 and ATTanz_1_4G14150 and AtCg00070 and AtCg00080 and AtCg00220 and AtCg00270 and AtCg00300 and AtCg00550 and AtCg00560 and AtCg00570 and AtCg00580 and AtCg00690 and AtCg00700